GCA_006742065.1 (dienerlab/2026_strain_course): S-(6-hydroxy-4-methylhexan-4-yl)-L-cysteinylglycine degradation
Organism: an organism or community that the file does not name
7 reactions and 5 genes.

- H2O + L-Cysteine => H+ + Pyruvate + NH3 + H2S in the cytosol. L-Cysteine hydrogen-sulfide-lyase (deaminating; pyruvate-forming) (EC 4.4.1.13), encoded by AP019716_1_1580 or AP019716_1_280 or AP019716_1_524 or AP019716_1_548 or AP019717_1_113.
- H2O + L-Cystine <=> Pyruvate + NH3 + Thiocysteine in the cytosol. L-Cystine L-Cysteine-lyase (deaminating) (EC 4.4.1.13), encoded by AP019716_1_1580 or AP019716_1_280 or AP019716_1_524 or AP019716_1_548 or AP019717_1_113.
- H2O + Cystathionine => Pyruvate + NH3 + Homocysteine in the cytosol. Cystathionine L-homocysteine-lyase (deaminating) (EC 4.4.1.13), encoded by AP019716_1_1580 or AP019716_1_280 or AP019716_1_548 or AP019717_1_113.
- H2O + Selenocystathionine => Pyruvate + NH3 + Selenohomocysteine in the cytosol. Selenocystathionine L-homocysteine-lyase (deaminating) (EC 4.4.1.13), encoded by AP019716_1_1580 or AP019716_1_280 or AP019716_1_548 or AP019717_1_113.
- H2O + H+ + S-Alkyl-L-cysteine => Pyruvate + NH3 + Alkyl thiol in the cytosol. S-Alkyl-L-cysteine alkylthiol-lyase (deaminating) (EC 4.4.1.13), encoded by AP019716_1_1580 or AP019716_1_280 or AP019716_1_548 or AP019717_1_113.
- H2O + H+ + S-Aryl-L-cysteine => Pyruvate + NH3 + RSH in the cytosol. RS-CH2-CH(NH3+)COO- thiol-lyase (deaminating) (EC 4.4.1.13), encoded by AP019716_1_1580 or AP019716_1_280 or AP019716_1_548 or AP019717_1_113.
- H2O + (2R)-2-azaniumyl-4-{[(2R)-2-azaniumyl-2-carboxylatoethyl]sulfanyl}butanoate => Pyruvate + NH3 + Homocysteine in the cytosol. L-cystathionine L-homocysteine-lyase (deaminating; pyruvate-forming) (EC 4.4.1.13), encoded by AP019716_1_1580 or AP019716_1_280 or AP019716_1_548 or AP019717_1_113.

Genes: AP019716_1_1580, AP019716_1_280, AP019716_1_524, AP019716_1_548, AP019717_1_113